290052.5 (emmamglass/ProbioticsAndWomensHealth): Methane metabolism
Organism: Acetivibrio ethanolgignens
12 reactions and 15 genes.
The model file names no subsystems; reactions are grouped by the subsystem or pathway that their identifiers have in BiGG, VMH, KEGG or MetaCyc, so a group may be only a fragment of its pathway.
Gene identifiers with a prefix, such as bpro:PMF13cell1_02406, appear to be sequence matches in KEGG and can belong to other species.

1. carbon-monoxide,water:ferredoxin oxidoreductase, EC 1.2.7.4
   Reducedferredoxin + CO2 + 3 H+ <=> CO + Oxidizedferredoxin + H2O  (cytosol)
   Genes: bpro:PMF13cell1_02406 or blau:DQQ01_10200 or rgn:RGna_12250

2. rxn07849, EC 1.2.99.5
   Formylmethanofuran + H2O <=> Methanofuran + Formate  (cytosol)
   Genes: dsa:Desal_2666

3. Formate dehydrogenase (NADP+), EC 1.17.1.10, 1.2.1.43
   NADP + Formate => NADPH + CO2  (cytosol)
   Genes: sus:Acid_3510 or dml:Dmul_27610

4. Methylamine:L-glutamate N-methyltransferase, EC 2.1.1.21
   Methanamine + L-Glutamate <=> N-Methyl-L-glutamate + NH3  (cytosol)
   Genes: tar:TALC_01433

5. 5,10-methylenetetrahydromethanopterin:glycine hydroxymethyltransferase, EC 2.1.2.-, 2.1.2.1
   H4MPT + L-Serine <=> 5,10-Methylenetetrahydromethanopterin + H2O + Glycine  (cytosol)
   Genes: acel:acsn021_12070

6. L-glutamate:coenzyme F420-0 ligase (GDP-forming), EC 6.3.2.31
   10-[(2S,3S,4R)-5-{[(1S)-1-carboxylatoethyl phosphonato]oxy}-2,3,4-trihydroxypentyl]-8-hydroxy- 2,4-dioxo-2H,3H,4H,10H-pyrimido[4,5-b]quinolin-3-ide + L-Glutamate + GTP => Coenzyme F420-1 + Phosphate + GDP + H+  (cytosol)
   Genes: metz:METMT2_1045

7. L-glutamate:coenzyme F420-1 ligase (GDP-forming), EC 6.3.2.34
   Coenzyme F420-1 + L-Glutamate + GTP => Phosphate + GDP + H+ + Coenzyme F420  (cytosol)
   Genes: metz:METMT2_1045

8. L-glutamate:coenzyme gamma-F420-2 (ADP-forming), EC 6.3.2.32
   Coenzyme F420 + ATP + L-Glutamate => 5-O-({[(2S)-1-{[(1S)-1-carboxylato-4-{[(1S)-1-carboxylato-4-{[(1S)-1,3-dicarboxylatopropyl]amino}-4-oxobutyl]amino}-4-oxobutyl]amino}-1-oxopropan-2-yl]oxy}phosphinato)-1-deoxy-1-(8-hydroxy-2,4-dioxo-2H-pyrimido[4,5-b]quinolin-3-id-10(4H)-yl)-D-ribitol + ADP + Phosphate + H+  (cytosol)
   Genes: cpy:Cphy_2753 or anr:Ana3638_16390

9. Fructose-Bisphosphate Aldolase, Putative, EC 4.1.2.13
   Glycerone-phosphate + Glyceraldehyde3-phosphate <=> D-fructose-1,6-bisphosphate  (cytosol)
   Genes: ruj:E5Z56_04930

10. Phosphofructokinase, EC 2.7.1.11
   ATP + D-fructose-6-phosphate <=> ADP + H+ + D-fructose-1,6-bisphosphate  (cytosol)
   Genes: cpy:Cphy_0336

11. Fructose-1,6-Bisphosphatase, Putative / D-Fructose-1,6-Bisphosphate 1-Phosphohydrolase, Putative / Fbpase, Putative, EC 3.1.3.11
   H2O + D-fructose-1,6-bisphosphate <=> Phosphate + D-fructose-6-phosphate  (cytosol)
   Genes: csh:Closa_0685

12. D-Arabino-Hex-3-Ulose-6-Phosphate Isomerase, EC 5.3.1.27
   D-arabino-6-Phospho-hex-3-ulose <=> D-fructose-6-phosphate  (cytosol)
   Genes: pko:PKOR_19960

Genes: sus:Acid_3510, dml:Dmul_27610, cpy:Cphy_2753, anr:Ana3638_16390, bpro:PMF13cell1_02406, blau:DQQ01_10200, rgn:RGna_12250, dsa:Desal_2666, tar:TALC_01433, acel:acsn021_12070, metz:METMT2_1045, cpy:Cphy_0336, csh:Closa_0685, ruj:E5Z56_04930, pko:PKOR_19960